Pathway: Peptidoglycan biosynthesis - Mycobacterium tuberculosis variant bovis BCG ATCC 35743
KEGG pathway mbx00550
Organism: Mycobacterium tuberculosis variant bovis BCG ATCC 35743 (Prokaryotes > Bacteria > Actinomycetota > Mycobacterium)
Derived from the reference map by orthology, which does not show that the pathway is active here.
Only part of this genome's gene assignments is listed here.
Class: Metabolism > Glycan biosynthesis and metabolism

Reactions:
* UDP-N-acetyl-alpha-D-glucosamine => UDP-N-acetyl-3-(1-carboxyvinyl)-D-glucosamine. Phosphoenolpyruvate + UDP-N-acetyl-alpha-D-glucosamine <=> UDP-N-acetyl-3-(1-carboxyvinyl)-D-glucosamine + Orthophosphate (R00660, EC 2.5.1.7). Catalysed by UDP-N-acetylglucosamine 1-carboxyvinyltransferase: BCGT_1148.
* UDP-N-acetyl-3-(1-carboxyvinyl)-D-glucosamine => UDP-N-acetylmuramate. UDP-N-acetylmuramate + NAD+ <=> UDP-N-acetyl-3-(1-carboxyvinyl)-D-glucosamine + NADH + H+ (R03191, EC 1.3.1.98). Catalysed by UDP-N-acetylmuramate dehydrogenase: BCGT_0257.
* UDP-N-acetylmuramate => UDP-N-acetylmuramoyl-L-alanine. ATP + UDP-N-acetylmuramate + L-Alanine <=> ADP + Orthophosphate + UDP-N-acetylmuramoyl-L-alanine (R03193, EC 6.3.2.8). Catalysed by UDP-N-acetylmuramate--alanine ligase: BCGT_1974.
* UDP-N-acetylmuramoyl-L-alanine => UDP-N-acetylmuramoyl-L-alanyl-D-glutamate. ATP + UDP-N-acetylmuramoyl-L-alanine + D-Glutamate <=> ADP + Orthophosphate + UDP-N-acetylmuramoyl-L-alanyl-D-glutamate (R02783, EC 6.3.2.9). Catalysed by UDP-N-acetylmuramoylalanine--D-glutamate ligase: BCGT_1977.
* UDP-N-acetylmuramoyl-L-alanyl-gamma-D-glutamyl-L-lysine + D-Alanyl-D-alanine => UDPMurNAc(oyl-L-Ala-D-gamma-Glu-L-Lys-D-Ala-D-Ala). ATP + UDP-N-acetylmuramoyl-L-alanyl-gamma-D-glutamyl-L-lysine + D-Alanyl-D-alanine <=> ADP + Orthophosphate + UDPMurNAc(oyl-L-Ala-D-gamma-Glu-L-Lys-D-Ala-D-Ala) (R04573, EC 6.3.2.10). Catalysed by UDP-N-acetylmuramoyl-tripeptide--D-alanyl-D-alanine ligase: BCGT_1979.
* UDPMurNAc(oyl-L-Ala-D-gamma-Glu-L-Lys-D-Ala-D-Ala) + di-trans,poly-cis-Undecaprenyl phosphate => MurAc(oyl-L-Ala-D-gamma-Glu-L-Lys-D-Ala-D-Ala)-diphospho-undecaprenol. UDPMurNAc(oyl-L-Ala-D-gamma-Glu-L-Lys-D-Ala-D-Ala) + di-trans,poly-cis-Undecaprenyl phosphate <=> UMP + MurAc(oyl-L-Ala-D-gamma-Glu-L-Lys-D-Ala-D-Ala)-diphospho-undecaprenol (R05629, EC 2.7.8.13). Catalysed by phospho-N-acetylmuramoyl-pentapeptide-transferase: BCGT_1978.
* MurAc(oyl-L-Ala-D-gamma-Glu-L-Lys-D-Ala-D-Ala)-diphospho-undecaprenol => Undecaprenyl-diphospho-N-acetylmuramoyl-(N-acetylglucosamine)-L-alanyl-gamma-D-glutamyl-L-lysyl-D-alanyl-D-alanine. MurAc(oyl-L-Ala-D-gamma-Glu-L-Lys-D-Ala-D-Ala)-diphospho-undecaprenol + UDP-N-acetyl-alpha-D-glucosamine <=> Undecaprenyl-diphospho-N-acetylmuramoyl-(N-acetylglucosamine)-L-alanyl-gamma-D-glutamyl-L-lysyl-D-alanyl-D-alanine + UDP (R05662, EC 2.4.1.227). Catalysed by UDP-N-acetylglucosamine--N-acetylmuramyl-(pentapeptide) pyrophosphoryl-undecaprenol N-acetylglucosamine transferase: BCGT_1975.
* Undecaprenyl-diphospho-N-acetylmuramoyl-(N-acetylglucosamine)-L-alanyl-gamma-D-glutamyl-L-lysyl-D-alanyl-D-alanine => Undecaprenyl-diphospho-N-acetylmuramoyl-(N-acetylglucosamine)-L-alanyl-D-isoglutaminyl-L-lysyl-D-alanyl-D-alanine. ATP + Undecaprenyl-diphospho-N-acetylmuramoyl-(N-acetylglucosamine)-L-alanyl-gamma-D-glutamyl-L-lysyl-D-alanyl-D-alanine + Ammonia <=> ADP + Orthophosphate + Undecaprenyl-diphospho-N-acetylmuramoyl-(N-acetylglucosamine)-L-alanyl-D-isoglutaminyl-L-lysyl-D-alanyl-D-alanine (R05030, EC 6.3.5.13). Catalysed by lipid II isoglutaminyl synthase (glutamine-hydrolysing): BCGT_3575; lipid II isoglutaminyl synthase (glutamine-hydrolysing): BCGT_3574.
* UDP-N-acetylmuramoyl-L-alanyl-D-glutamate => UDP-N-acetylmuramoyl-L-alanyl-gamma-D-glutamyl-meso-2,6-diaminopimelate. ATP + UDP-N-acetylmuramoyl-L-alanyl-D-glutamate + meso-2,6-Diaminoheptanedioate <=> ADP + Orthophosphate + UDP-N-acetylmuramoyl-L-alanyl-gamma-D-glutamyl-meso-2,6-diaminopimelate (R02788, EC 6.3.2.13). Catalysed by UDP-N-acetylmuramoyl-L-alanyl-D-glutamate--2,6-diaminopimelate ligase: BCGT_1980.
* UDP-N-acetylmuramoyl-L-alanyl-gamma-D-glutamyl-meso-2,6-diaminopimelate + D-Alanyl-D-alanine => UDP-N-acetylmuramoyl-L-alanyl-D-glutamyl-6-carboxy-L-lysyl-D-alanyl-D-alanine. ATP + UDP-N-acetylmuramoyl-L-alanyl-gamma-D-glutamyl-meso-2,6-diaminopimelate + D-Alanyl-D-alanine <=> ADP + Orthophosphate + UDP-N-acetylmuramoyl-L-alanyl-D-glutamyl-6-carboxy-L-lysyl-D-alanyl-D-alanine (R04617, EC 6.3.2.10). Catalysed by UDP-N-acetylmuramoyl-tripeptide--D-alanyl-D-alanine ligase: BCGT_1979.
* UDP-N-acetylmuramoyl-L-alanyl-D-glutamyl-6-carboxy-L-lysyl-D-alanyl-D-alanine + di-trans,poly-cis-Undecaprenyl phosphate => Undecaprenyl-diphospho-N-acetylmuramoyl-L-alanyl-D-glutamyl-meso-2,6-diaminopimeloyl-D-alanyl-D-alanine. UDP-N-acetylmuramoyl-L-alanyl-D-glutamyl-6-carboxy-L-lysyl-D-alanyl-D-alanine + di-trans,poly-cis-Undecaprenyl phosphate <=> UMP + Undecaprenyl-diphospho-N-acetylmuramoyl-L-alanyl-D-glutamyl-meso-2,6-diaminopimeloyl-D-alanyl-D-alanine (R05630, EC 2.7.8.13). Catalysed by phospho-N-acetylmuramoyl-pentapeptide-transferase: BCGT_1978.
* Undecaprenyl-diphospho-N-acetylmuramoyl-L-alanyl-D-glutamyl-meso-2,6-diaminopimeloyl-D-alanyl-D-alanine => Undecaprenyl-diphospho-N-acetylmuramoyl-(N-acetylglucosamine)-L-alanyl-D-glutamyl-meso-2,6-diaminopimeloyl-D-alanyl-D-alanine. Undecaprenyl-diphospho-N-acetylmuramoyl-L-alanyl-D-glutamyl-meso-2,6-diaminopimeloyl-D-alanyl-D-alanine + UDP-N-acetyl-alpha-D-glucosamine <=> Undecaprenyl-diphospho-N-acetylmuramoyl-(N-acetylglucosamine)-L-alanyl-D-glutamyl-meso-2,6-diaminopimeloyl-D-alanyl-D-alanine + UDP (R05032, EC 2.4.1.227). Catalysed by UDP-N-acetylglucosamine--N-acetylmuramyl-(pentapeptide) pyrophosphoryl-undecaprenol N-acetylglucosamine transferase: BCGT_1975.
* UDP-N-acetyl-3-(1-carboxyvinyl)-D-glucosamine => UDP-N-acetylmuramate. UDP-N-acetylmuramate + NADP+ <=> UDP-N-acetyl-3-(1-carboxyvinyl)-D-glucosamine + NADPH + H+ (R03192, EC 1.3.1.98). Catalysed by UDP-N-acetylmuramate dehydrogenase: BCGT_0257.
* D-Alanine <=> D-Alanyl-D-alanine. ATP + 2 D-Alanine <=> ADP + Orthophosphate + D-Alanyl-D-alanine (R01150, EC 6.3.2.4). Catalysed by D-alanine-D-alanine ligase: BCGT_2821.
* di-trans,poly-cis-Undecaprenyl diphosphate => di-trans,poly-cis-Undecaprenyl phosphate. di-trans,poly-cis-Undecaprenyl diphosphate + H2O <=> di-trans,poly-cis-Undecaprenyl phosphate + Orthophosphate (R05627, EC 3.6.1.27). Catalysed by undecaprenyl-diphosphatase: BCGT_1956.

Other genes on the map:
* BCGT_1985: Cell division protein FtsI [Peptidoglycan synthetase] [K03587; EC 3.4.16.4]
* BCGT_3807: penicillin-binding protein A [K05364]
* BCGT_2748: D-alanyl-D-alanine carboxypeptidase [K07258; EC 3.4.16.4]
* BCGT_3486: D-alanyl-D-alanine carboxypeptidase [K07259; EC 3.4.16.4, 3.4.21.-]
